One subsystem of Model Exported from COBRA Toolbox (emilpaulitz/PCM), a genome-scale metabolic model of Arabidopsis thaliana: 4 reactions and 1 gene.

1. IMP 1,2-hydrolase (decyclizing), EC 3.5.4.10
   H2O, water + Inosine 5-Monophosphate ⇌ 5-Formamidoimidazole-4-carboxamide ribotide  (chloroplast)
   Genes: lcl_JAHRHJ020000001.1_prot_KAH9331099.1_3277
   Rhea 18445, 18446; KEGG R01127; MetaNetX MNXR188247

2. PIMCAR carboxy-lyase, EC 4.1.1.21
   CO2, carbon dioxide + 5-Aminoimidazole ribonucleotide → H+, proton + 5-amino-1-(5-phosphonato-D-ribosyl)imidazolium-4-carboxylate  (chloroplast)
   Rhea 10792, 10793; KEGG R04209; MetaNetX MNXR108735

3. SAICAR synthetase, EC 6.3.2.6
   Adenosine 5-triphosphate + Aspartate + 5-amino-1-(5-phosphonato-D-ribosyl)imidazolium-4-carboxylate → Adenosine 5-diphosphate + Orthophosphate + 2 H+, proton + (2S)-2-[5-amino-1-(5-O-phosphonato-beta-D-ribosyl)imidazole-4-carboxamido]succinate  (chloroplast)
   Rhea 22628, 22629; KEGG R04591; MetaNetX MNXR192576

4. 1-(5'-phosphoribosyl)-5-amino-4-(N-succinocarboxamide)-imidazole AMP-lyase, EC 4.3.2.2
   (2S)-2-[5-amino-1-(5-O-phosphonato-beta-D-ribosyl)imidazole-4-carboxamido]succinate → Fumarate + 5-amino-1-(5-phospho-D-ribosyl)imidazole-4-carboxamide  (chloroplast)
   Rhea 23920, 23921; KEGG R04559; MetaNetX MNXR189171

Subsystem: MetaCyc:inosine-5'-phosphate biosynthesis II